Pathway: Limonene and pinene degradation - Actinoplanes sp. OR16
KEGG pathway acte00903
Organism: Actinoplanes sp. OR16 (Prokaryotes > Bacteria > Actinomycetota > Actinoplanes)
Genes are placed on KEGG's reference pathway by orthology. The organism may not use every step.
Only part of this genome's gene assignments is listed here.
Class: Metabolism > Metabolism of terpenoids and polyketides

Reactions
- (3S,6R)-6-Isopropenyl-3-methyl-2-oxo-oxepanone => (5R)-6-Hydroxy-5-isopropenyl-2-methylhexanoate. (3S,6R)-6-Isopropenyl-3-methyl-2-oxo-oxepanone + H2O <=> (5R)-6-Hydroxy-5-isopropenyl-2-methylhexanoate (R06391, EC 3.1.1.83). Catalysed by epsilon-lactone hydrolase: ACTI_51590.
- (4R,7R)-4-Isopropenyl-7-methyl-2-oxo-oxepanone => (3R)-6-Hydroxy-3-isopropenyl-heptanoate. (4R,7R)-4-Isopropenyl-7-methyl-2-oxo-oxepanone + H2O <=> (3R)-6-Hydroxy-3-isopropenyl-heptanoate (R06390, EC 3.1.1.83). Catalysed by epsilon-lactone hydrolase: ACTI_51590.
- Perillyl aldehyde => Perillic acid. Perillyl aldehyde + H2O + NAD+ <=> Perillic acid + NADH + H+ (R06366, EC 1.2.1.3). Catalysed by aldehyde dehydrogenase (NAD+): ACTI_14680, ACTI_41620.
- (3S,6S)-6-Isopropenyl-3-methyl-2-oxo-oxepanone => (5S)-6-Hydroxy-5-isopropenyl-2-methylhexanoate. (3S,6S)-6-Isopropenyl-3-methyl-2-oxo-oxepanone + H2O <=> (5S)-6-Hydroxy-5-isopropenyl-2-methylhexanoate (R06393, EC 3.1.1.83). Catalysed by epsilon-lactone hydrolase: ACTI_51590.
- (4S,7R)-4-Isopropenyl-7-methyl-2-oxo-oxepanone => (3S)-6-Hydroxy-3-isopropenyl-heptanoate. (4S,7R)-4-Isopropenyl-7-methyl-2-oxo-oxepanone + H2O <=> (3S)-6-Hydroxy-3-isopropenyl-heptanoate (R06392, EC 3.1.1.83). Catalysed by epsilon-lactone hydrolase: ACTI_51590.
